AGORA2 Clostridium acetobutylicum DSM 1731, a genome-scale metabolic model of Clostridium acetobutylicum DSM 1731: subsystems with one or two reactions

Carbon fixation pathways in prokaryotes
- 3-hydroxypropanoyl-CoA(4-) ⇌ H2O + acryloyl-CoA(4-) in the cytosol. 3-Hydroxypropionyl-CoA hydro-lyase, encoded by SMB_RS10350 or SMB_RS10330.

Plant polysaccharide degradation
- Arabinotriose + 2 H2O → 3 L-arabinose in the extracellular space. arabinotriose arabinosidase (EC 3.2.1.55), encoded by SMB_RS17600.
- H2O + Raffinose → D-Fructose + Melibiose in the cytosol. raffinose hydrolyzing enzyme (EC 3.2.1.26), encoded by SMB_RS07580.

Beta-alanine metabolism
- L-aspartate + H+ → beta-alanine + CO2 in the cytosol. Aspartate 1-Decarboxylase (EC 4.1.1.11, 4.1.1.15), encoded by 991791.3.2947.peg.

Aminobenzoate degradation
- Benzamide + H2O → benzoate + Ammonium in the cytosol. Acylamide aminohydrolase (EC 3.5.1.4), encoded by SMB_RS08585.

Others
- NG,NG-Dimethyl-L-arginine + H2O ⇌ L-citrulline + Dimethylamine in the cytosol. NG,NG-Dimethyl-L-arginine dimethylamidohydrolase (EC 3.5.3.18), encoded by SMB_RS02090.
- H2O + Peptide-L-methionine + Oxidized thioredoxin ⇌ Peptide-L-methionine (R)-S-oxide + Reduced thioredoxin in the cytosol. Peptide-methionine thioredoxin-disulfide S-oxidoreductase, encoded by msrB.

Nucleotide sugar metabolism
- dTTP + D-Glucose 1-phosphate + H+ → dTDP-glucose(2-) + Diphosphate in the cytosol. Glucose-1-Phosphate Thymidylyltransferase (EC 2.7.7.24), encoded by rfbA.
- dTDP-glucose(2-) → dTDP-4-dehydro-6-deoxy-alpha-D-glucose(2-) + H2O in the cytosol. DTDPglucose 4, 6-Dehydratase (EC 4.2.1.46), encoded by SMB_RS04205 or rfbB.

tRNA Charging
- L-Glutamyl-tRNA(Glu) + H+ + NADPH → L-Glutamate 1-semialdehyde + NADP+ + tRNA (Glu) in the cytosol. glutamyl-tRNA reductase (EC 1.2.1.70), encoded by hemA.
- ATP + L-glutamate + tRNA (Glu) → AMP + L-Glutamyl-tRNA(Glu) + Diphosphate in the cytosol. Glutamyl-tRNA synthetase (EC 6.1.1.17), encoded by gltX.

Lipopolysaccharide biosynthesis
- D-Glycero-D-manno-heptose 1,7-bisphosphate + H2O → D-Glycero-D-manno-heptose 1-phosphate + phosphate in the cytosol. D-glycero-D-manno-heptose 1,7-bisphosphate phosphatase (EC 3.1.3.82, 3.1.3.83), encoded by gmhB.
- dTDP-4-dehydro-6-deoxy-L-mannose(2-) + H+ + NADPH ⇌ dTDP-L-rhamnose + NADP+ in the cytosol. dTDP-4-dehydrorhamnose reductase, reversible (EC 1.1.1.133), encoded by rfbD or rfbD.

Tetrahydrobiopterin metabolism
- GTP + H2O → 7,8-dihydroneopterin 3-triphosphate(4-) + Formate + H+ in the cytosol. GTP Cyclohydrolase I (EC 3.5.4.16), encoded by 991791.3.3665_1.peg.

Miscellaneous
- CO2 + H2O ⇌ H+ + Bicarbonate in the cytosol. Carboxylic Acid Dissociation (EC 4.2.1.1), encoded by SMB_RS12680.

Selenoamino acid metabolism
- H2O + selenomethionine ⇌ 2-Oxobutanoate + Methaneselenol + Ammonium in the cytosol. Cystathionine Gamma-Lyase (EC 4.4.1.1), encoded by 991791.3.960.peg.

Biosynthesis of siderophore group nonribosomal peptides
- H2O + Isochorismate → 2,3-Dihydro-2,3-dihydroxybenzoate + Pyruvate in the cytosol. isochorismatase (EC 3.3.2.1), encoded by SMB_RS17745.
- Isochorismate → Pyruvate + Salicylic acid, o-Hydroxybenzoic acid in the cytosol. Isochorismate pyruvate-lyase (salicylate-forming) (EC 4.1.99.-), encoded by splB or SMB_RS14865.

Nitrogen metabolism
- 16 ATP + 8 Reduced ferredoxin + 16 H2O + 2 Nitrogen → 16 ADP + 8 Oxidized ferredoxin + 2 Hydrogen + 12 H+ + 4 Ammonium + 16 phosphate in the cytosol. Nitrogenase (EC 1.19.6.1), encoded by nifD or nifK or nifH.

Naphthalene degradation
- 2-Methylnaphthalene + Fumarate → Naphthyl-2-methyl-succinic acid in the cytosol. Spore photoproduct lyase (EC 4.1.99.-), encoded by splB or SMB_RS14865.

Oxidative phosphorylation
- H2O + Diphosphate → H+ + 2 phosphate in the cytosol. Inorganic Diphosphatase (EC 3.6.1.1), encoded by SMB_RS10950 or SMB_RS19655.

ROS detoxification
- 2 H+ + 2 superoxide → Hydrogen peroxide + O2 in the cytosol. Superoxide Dismutase (EC 1.15.1.1), encoded by SMB_RS13085 or SMB_RS07075 or SMB_RS13085.
- Hydrogen peroxide + Reduced thioredoxin → 2 H2O + Oxidized thioredoxin in the cytosol. hydrogen peroxide reductase (thioredoxin) (EC 1.11.1.7), encoded by SMB_RS04355 or trxA or trxA.

Zeatin biosynthesis
- 2-[(2R,5Z)-2-Carboxy-4-methylthiazol-5(2H)-ylidene]ethyl phosphate ⇌ 4-Methyl-5-[2-(phosphonooxy)ethyl]-1,3-thiazole-2-carboxylate in the cytosol. Thiazole tautomerase (TenI), encoded by 991791.3.2951_3.peg.

Unassigned
- ATP + D-glycerate → 3-Phospho-D-glycerate + ADP + H+ in the cytosol. ATP:(R)-Glycerate 3-Phosphotransferase Ec:2.7.1.31, encoded by SMB_RS14520.